CoA synthesis in Bdellovibrio bacteriovorus HD100
Subsystem of AGORA2 Bdellovibrio bacteriovorus HD100, a genome-scale metabolic model of Bdellovibrio bacteriovorus HD100, version 2.01. It holds 10 reactions and 6 genes.

1. acyl-carrier protein synthase, EC 2.7.8.7
   apoprotein + CoA => acyl carrier protein + H+ + adenosine 3,5-bismonophosphate(4-)  (cytosol)
   MetaNetX MNXR81542

2. 3-methyl-2-oxobutanoate hydroxymethyltransferase, EC 2.1.2.11
   3-methyl-2-oxobutanoate + H2O + 5,10-Methylenetetrahydrofolate => 2-Dehydropantoate + 5,6,7,8-Tetrahydrofolate  (cytosol)
   Genes: panB
   MetaNetX MNXR3626

3. 2 dehydropantoate 2 reductase, EC 1.1.1.169
   2-Dehydropantoate + H+ + NADPH <=> NADP+ + (R)-Pantoate  (cytosol)
   MetaNetX MNXR1788

4. pantothenate synthase, EC 6.3.2.1
   beta-alanine + ATP + (R)-Pantoate => AMP + H+ + (R)-Pantothenate + Diphosphate  (cytosol)
   Genes: panC
   MetaNetX MNXR4088

5. Pantothenate Kinase, EC 2.7.1.33
   ATP + (R)-Pantothenate => D-4-Phosphopantothenate + ADP + H+  (cytosol)
   Genes: BD_RS16310
   Rhea 16376; KEGG R03018; MetaNetX MNXR103050

6. Phosphopantothenate-Cysteine Ligase, EC 6.3.2.-, 6.3.2.5
   D-4-Phosphopantothenate + ATP + L-cysteine => N-((R)-4-Phosphopantothenoyl)-L-cysteine + AMP + H+ + Diphosphate  (cytosol)
   Genes: coaBC
   Rhea 25159; KEGG R04230; MetaNetX MNXR103120

7. Phosphopantothenoylcysteine Decarboxylase, EC 4.1.1.36
   N-((R)-4-Phosphopantothenoyl)-L-cysteine + H+ => CO2 + Pantetheine 4-phosphate  (cytosol)
   Genes: coaBC and coaBC
   Rhea 16796; KEGG R03269; MetaNetX MNXR103098

8. Phosphopantetheine Adenylyltransferase (Ec 2.7.7.3)
   ATP + H+ + Pantetheine 4-phosphate => Dephospho-CoA + Diphosphate  (cytosol)
   Genes: coaD
   MetaNetX MNXR4514

9. Dephospho Coenzyme A Kinase, EC 2.7.1.24
   ATP + Dephospho-CoA => ADP + CoA + H+  (cytosol)
   Genes: coaE
   Rhea 18248; KEGG R00130; MetaNetX MNXR97762

10. (R)-4-Phosphopantothenate:L-Cysteine Ligase Ec:6.3.2.5
   D-4-Phosphopantothenate + CTP + L-cysteine => N-((R)-4-Phosphopantothenoyl)-L-cysteine + CMP + H+ + Diphosphate  (cytosol)
   Genes: coaBC
   MetaNetX MNXR4400